Urea cycle in Moraxella catarrhalis RH4
Subsystem of AGORA 1.03 Moraxella catarrhalis RH4, a genome-scale metabolic model of Moraxella catarrhalis RH4. It holds 6 reactions and 5 genes.

1. N-acetylglutamate synthase (ACGS), EC 2.3.1.1
   Acetyl-CoA + L-glutamate(1-) → N-acetyl-L-glutamate(2-) + Coenzyme A + proton  (cytosol)
   Genes: 749219.3.peg.120

2. N-acetyl-g-glutamyl-phosphate reductase (AGPR), EC 1.2.1.38
   2-acetamido-5-oxopentanoate + Nicotinamide adenine dinucleotide phosphate + hydrogenphosphate ⇌ N-acetyl-L-gamma-glutamyl phosphate(3-) + proton + Nicotinamide adenine dinucleotide phosphate - reduced  (cytosol)
   Genes: g.3162.peg.970

3. Arginase (ARGN), EC 3.5.3.1
   L-argininium(1+) + Water → Ornithine + Urea  (cytosol)
   Genes: g.3162.peg.992

4. ornithine carbamoyltransferase (OCBT), EC 2.1.3.3
   Carbamoyl phosphate + Ornithine ⇌ L-citrulline + proton + hydrogenphosphate  (cytosol)
   Genes: g.3162.peg.1694

5. Ornithine Decarboxylase (ORNDC), EC 4.1.1.17
   proton + Ornithine → carbon dioxide + Putrescine  (cytosol)
   Genes: g.3162.peg.498

6. L-Glutamate 5-Semialdehyde Dehydratase (Spontaneous) (G5SADs)
   L-Glutamate 5-semialdehyde → 1-Pyrroline-5-carboxylate + Water + proton  (cytosol)
   Genes: unknown gene

Genes: 749219.3.peg.120, g.3162.peg.970, g.3162.peg.992, g.3162.peg.1694, g.3162.peg.498